Base excision repair - Azospirillum sp. TSA2s
KEGG pathway azp03410
Organism: Azospirillum sp. TSA2s (Prokaryotes > Bacteria > Alphaproteobacteria > Azospirillum)
Projected from a reference pathway through KEGG orthologs, so not all of it need apply to this organism.
Only part of this genome's gene assignments is listed here.
Class: Genetic Information Processing > Replication and repair

[Genes]
  xth (E6C67_20365): exodeoxyribonuclease III [K01142; EC 3.1.11.2]
  xth (E6C67_28855): exodeoxyribonuclease III [K01142; EC 3.1.11.2]
  polA (E6C67_15470): DNA polymerase I [K02335; EC 2.7.7.7]
  mutY (E6C67_15275): A/G-specific adenine glycosylase [K03575; EC 3.2.2.31]
  recJ (E6C67_31920): single-stranded-DNA-specific exonuclease [K07462; EC 3.1.-.-]
  mutM (E6C67_28630): formamidopyrimidine-DNA glycosylase [K10563; EC 3.2.2.23, 4.2.99.18]
